One subsystem of SRR9220470.asm1 (Gibbons-Lab/2021_microbiome_course_data), a genome-scale metabolic model of an organism or community that the file does not name: 34 reactions and 5 genes.
The model file names no subsystems; reactions are grouped by the subsystem or pathway that their identifiers have in BiGG, VMH, KEGG or MetaCyc, so a group may be only a fragment of its pathway.

1. Acetyl-CoA C-acyltransferase (hexanoyl-CoA) (r), EC 2.3.1.9
   Acetyl-CoA + Hexanoyl-CoA (n-C6:0CoA) <-> 3-Oxooctanoyl-CoA + CoA  (cytosol)

2. 3-hydroxyacyl-CoA dehydrogenase (3-oxooctanoyl-CoA), EC 1.1.1.211, 1.1.1.35
   3-Oxooctanoyl-CoA + H+ + NADH <-> (S)-3-Hydroxyoctanoyl-CoA + NAD+  (cytosol)
   Genes: k141_2_239

3. 3-hydroxyacyl-CoA dehydratase (3-hydroxyoctanoyl-CoA), EC 4.2.1.17, 4.2.1.74
   (S)-3-Hydroxyoctanoyl-CoA <-> H2O + Trans-Oct-2-enoyl-CoA  (cytosol)
   Genes: k141_2_239

4. 3-hydroxyacyl-CoA dehydrogenase (3-oxooctanoyl-CoA), EC 1.1.1.211, 1.1.1.35
   (S)-3-Hydroxyoctanoyl-CoA + NAD+ -> 3-Oxooctanoyl-CoA + H+ + NADH  (cytosol)
   Genes: k141_2_239

5. Acetyl-CoA carboxylase, EC 6.4.1.2
   Acetyl-CoA + ATP + Bicarbonate -> ADP + H+ + Malonyl CoA + Phosphate  (cytosol)
   Genes: k141_15_289 or k141_15_290 or (k141_15_289 and k141_15_290)

6. Malonyl-CoA-ACP transacylase, EC 2.3.1.-, 2.3.1.0, 2.3.1.39, 2.3.1.85, 2.3.1.86
   Acyl carrier protein + Malonyl CoA <-> CoA + Malonyl-[acyl-carrier protein]  (cytosol)
   Genes: k141_15_291

7. Acyl-CoA dehydrogenase (hexadecanoyl-CoA), EC 1.3.3.6, 1.3.8.7, 1.3.8.8, 1.3.8.9, 1.3.99.-, 1.3.99.3
   FAD + Palmitoyl-CoA (n-C16:0CoA) <-> FADH2 + Trans-Hexadec-2-enoyl-CoA  (cytosol)

8. 3-cis-2-trans-enoyl-CoA isomerase, EC 5.3.3.8
   Hexadecenoyl-CoA (n-C16:1CoA) <-> Trans-Hexadec-2-enoyl-CoA  (cytosol)
   Genes: k141_2_239

9. 3-hydroxyacyl-CoA dehydratase (3-hydroxyhexadecanoyl-CoA), EC 4.2.1.17, 4.2.1.74
   (S)-3-Hydroxyhexadecanoyl-CoA <-> H2O + Trans-Hexadec-2-enoyl-CoA  (cytosol)
   Genes: k141_2_239

10. Acetyl-CoA:oxalate CoA-transferase
   Acetyl-CoA + Oxalate <-> Acetate + Oxalyl-CoA  (cytosol)
   Genes: k141_9_71

11. 3-cis-2-trans-enoyl-CoA isomerase, EC 5.3.3.8
   Tetradecenoyl-CoA (n-C14:1CoA) <-> Trans-Tetradec-2-enoyl-CoA  (cytosol)
   Genes: k141_2_239

12. 3-hydroxyacyl-CoA dehydratase (3-hydroxytetradecanoyl-CoA), EC 4.2.1.17, 4.2.1.74
   (S)-3-Hydroxytetradecanoyl-CoA <-> H2O + Trans-Tetradec-2-enoyl-CoA  (cytosol)
   Genes: k141_2_239

13. 3-cis-2-trans-enoyl-CoA isomerase, EC 5.3.3.8
   Octadecenoyl-CoA (n-C18:1CoA) <-> Trans-Octadec-2-enoyl-CoA  (cytosol)
   Genes: k141_2_239

14. 3-hydroxyacyl-CoA dehydratase (3-hydroxyoctadecanoyl-CoA), EC 4.2.1.134, 4.2.1.17
   (S)-3-Hydroxyoctadecanoyl-CoA <-> H2O + Trans-Octadec-2-enoyl-CoA  (cytosol)
   Genes: k141_2_239

15. 3-hydroxyacyl-CoA dehydrogenase (3-hydroxyacyl-CoA dehydrogenase (3-oxovaleryl-CoA))
   3-Ocopentanoyl-CoA + H+ + NADH <-> 3-Hydroxypentoyl-CoA + NAD+  (cytosol)
   Genes: k141_2_239

16. 3-hydroxyacyl-CoA dehydratase (3-hydroxypentanoyl-CoA)
   3-Hydroxypentoyl-CoA <-> H2O + Pent-2-enoyl-CoA  (cytosol)
   Genes: k141_2_239

17. 3-hydroxyacyl-CoA dehydratase (3-hydroxybutanoyl-CoA), EC 4.2.1.150, 4.2.1.17, 4.2.1.55
   (S)-3-Hydroxybutanoyl-CoA <-> Crotonoyl-CoA + H2O  (cytosol)
   Genes: k141_2_239

18. 3-hydroxyacyl-CoA dehydratase (3-hydroxyhexanoyl-CoA), EC 4.2.1.17, 4.2.1.74
   (S)-3-Hydroxyhexanoyl-CoA <-> H2O + Trans-Hex-2-enoyl-CoA  (cytosol)
   Genes: k141_2_239

19. 3-hydroxyacyl-CoA dehydratase (3-hydroxydecanoyl-CoA), EC 4.2.1.17, 4.2.1.74
   (S)-3-Hydroxydecanoyl-CoA <-> Trans-Dec-2-enoyl-CoA + H2O  (cytosol)
   Genes: k141_2_239

20. 3-hydroxyacyl-CoA dehydratase (3-hydroxydodecanoyl-CoA), EC 4.2.1.17, 4.2.1.74
   (S)-3-Hydroxydodecanoyl-CoA <-> Trans-Dodec-2-enoyl-CoA + H2O  (cytosol)
   Genes: k141_2_239

21. 3-hydroxyacyl-CoA dehydrogenase (acetoacetyl-CoA), EC 1.1.1.35
   Acetoacetyl-CoA + H+ + NADH <-> (S)-3-Hydroxybutanoyl-CoA + NAD+  (cytosol)
   Genes: k141_2_239

22. 3-hydroxyacyl-CoA dehydrogenase (acetoacetyl-CoA), EC 1.1.1.35
   (S)-3-Hydroxybutanoyl-CoA + NAD+ -> Acetoacetyl-CoA + H+ + NADH  (cytosol)
   Genes: k141_2_239

23. 3-hydroxyacyl-CoA dehydrogenase (3-oxohexanoyl-CoA), EC 1.1.1.211, 1.1.1.35
   3-Oxohexanoyl-CoA + H+ + NADH <-> (S)-3-Hydroxyhexanoyl-CoA + NAD+  (cytosol)
   Genes: k141_2_239

24. 3-hydroxyacyl-CoA dehydrogenase (3-oxohexanoyl-CoA), EC 1.1.1.211, 1.1.1.35
   (S)-3-Hydroxyhexanoyl-CoA + NAD+ -> 3-Oxohexanoyl-CoA + H+ + NADH  (cytosol)
   Genes: k141_2_239

25. 3-hydroxyacyl-CoA dehydrogenase (3-oxodecanoyl-CoA), EC 1.1.1.211, 1.1.1.35
   3-Oxodecanoyl-CoA + H+ + NADH <-> (S)-3-Hydroxydecanoyl-CoA + NAD+  (cytosol)
   Genes: k141_2_239

26. 3-hydroxyacyl-CoA dehydrogenase (3-oxodecanoyl-CoA), EC 1.1.1.211, 1.1.1.35
   (S)-3-Hydroxydecanoyl-CoA + NAD+ -> 3-Oxodecanoyl-CoA + H+ + NADH  (cytosol)
   Genes: k141_2_239

27. 3-hydroxyacyl-CoA dehydrogenase (3-oxododecanoyl-CoA), EC 1.1.1.211, 1.1.1.35
   3-Oxododecanoyl-CoA + H+ + NADH <-> (S)-3-Hydroxydodecanoyl-CoA + NAD+  (cytosol)
   Genes: k141_2_239

28. 3-hydroxyacyl-CoA dehydrogenase (3-oxododecanoyl-CoA), EC 1.1.1.211, 1.1.1.35
   (S)-3-Hydroxydodecanoyl-CoA + NAD+ -> 3-Oxododecanoyl-CoA + H+ + NADH  (cytosol)
   Genes: k141_2_239

29. 3-hydroxyacyl-CoA dehydrogenase (3-oxotetradecanoyl-CoA), EC 1.1.1.211, 1.1.1.35
   3-Oxotetradecanoyl-CoA + H+ + NADH <-> (S)-3-Hydroxytetradecanoyl-CoA + NAD+  (cytosol)
   Genes: k141_2_239

30. 3-hydroxyacyl-CoA dehydrogenase (3-oxotetradecanoyl-CoA), EC 1.1.1.211, 1.1.1.35
   (S)-3-Hydroxytetradecanoyl-CoA + NAD+ -> 3-Oxotetradecanoyl-CoA + H+ + NADH  (cytosol)
   Genes: k141_2_239

31. 3-hydroxyacyl-CoA dehydrogenase (3-oxohexadecanoyl-CoA), EC 1.1.1.211, 1.1.1.35
   3-Oxohexadecanoyl-CoA + H+ + NADH <-> (S)-3-Hydroxyhexadecanoyl-CoA + NAD+  (cytosol)
   Genes: k141_2_239

32. 3-hydroxyacyl-CoA dehydrogenase (3-oxohexadecanoyl-CoA), EC 1.1.1.211, 1.1.1.35
   (S)-3-Hydroxyhexadecanoyl-CoA + NAD+ -> 3-Oxohexadecanoyl-CoA + H+ + NADH  (cytosol)
   Genes: k141_2_239

33. 3-hydroxyacyl-CoA dehydrogenase (3-oxooctadecanoyl-CoA), peroxisomal, EC 1.1.1.35
   3-Oxooctadecanoyl-CoA + H+ + NADH <-> (S)-3-Hydroxyoctadecanoyl-CoA + NAD+  (cytosol)
   Genes: k141_2_239

34. 3-hydroxyacyl-CoA dehydrogenase (3-oxooctadecanoyl-CoA), EC 1.1.1.35
   (S)-3-Hydroxyoctadecanoyl-CoA + NAD+ -> 3-Oxooctadecanoyl-CoA + H+ + NADH  (cytosol)
   Genes: k141_2_239

Subsystem: Membrane Lipid Metabolism